Amino sugar and nucleotide sugar metabolism in Ligilactobacillus salivarius
Subsystem of Lactobacillus salivarius strain CCuG44481 (Tjmoutinho/Lactobacillus), a genome-scale metabolic model of Ligilactobacillus salivarius. It holds 15 reactions and 16 genes.
The model file names no subsystems; reactions are grouped by the subsystem or pathway that their identifiers have in BiGG, VMH, KEGG or MetaCyc, so a group may be only a fragment of its pathway.

1. N-Acetylneuraminate pyruvate-lyase (N-acetyl-D-mannosamine-forming), EC 2.7.1.59, 4.1.3.3, 4.2.1.66
   Neu5Ac <-> Pyruvate + N-Acetyl-D-mannosamine  (cytosol)
   Genes: 1624__SBML_DOT@SBML_DOT__peg_._1694 or 1624__SBML_DOT@SBML_DOT__peg_._1694

2. ATP:N-acyl-D-mannosamine 6-phosphotransferase, EC 2.7.1.60
   ATP + N-Acetyl-D-mannosamine <-> ADP + H+ + N-Acetylmannosamine 6-phosphate  (cytosol)
   Genes: 1624__SBML_DOT@SBML_DOT__peg_._1693

3. N-Acetyl-D-glucosamine 6-phosphate 2-epimerase, EC 5.1.3.9
   N-Acetyl-D-glucosamine 6-phosphate <-> N-Acetylmannosamine 6-phosphate  (cytosol)
   Genes: 1624__SBML_DOT@SBML_DOT__peg_._1695

4. CDP-3,6-dideoxy-D-glucose 2-epimerase, EC 5.1.3.10
   CDPparatose <-> CDPtyvelose  (cytosol)
   Genes: 1624__SBML_DOT@SBML_DOT__peg_._962

5. N-Acetyl-D-glucosamine-6-phosphate amidohydrolase, EC 3.5.1.25
   H2O + N-Acetyl-D-glucosamine 6-phosphate <-> Acetate + D-Glucosamine phosphate  (cytosol)
   Genes: 1624__SBML_DOT@SBML_DOT__peg_._1177

6. D-glucosamine-6-phosphate aminohydrolase (ketol isomerizing), EC 3.5.99.6
   H2O + D-Glucosamine phosphate -> NH3 + D-fructose-6-phosphate  (cytosol)
   Genes: 1624__SBML_DOT@SBML_DOT__peg_._1176

7. D-Glucosamine 1-phosphate 1,6-phosphomutase, EC 5.4.2.10
   D-Glucosamine1-phosphate <-> D-Glucosamine phosphate  (cytosol)
   Genes: 1624__SBML_DOT@SBML_DOT__peg_._848 or 1624__SBML_DOT@SBML_DOT__peg_._880

8. UDP-N-acetylmuramate:NADP+ oxidoreductase, EC 1.1.1.158, 1.3.1.98
   NADP + UDP-MurNAc <-> NADPH + H+ + UDP-N-acetylglucosamine enolpyruvate  (cytosol)
   Genes: 1624__SBML_DOT@SBML_DOT__peg_._852

9. Phosphoenolpyruvate:UDP-N-acetyl-D-glucosamine 1-carboxyvinyl-transferase, EC 2.5.1.7
   UDP-N-acetylglucosamine + Phosphoenolpyruvate <-> Phosphate + UDP-N-acetylglucosamine enolpyruvate  (cytosol)
   Genes: 1624__SBML_DOT@SBML_DOT__peg_._359 or 1624__SBML_DOT@SBML_DOT__peg_._40

10. Acetyl-CoA:D-glucosamine-1-phosphate N-acetyltransferase, EC 2.3.1.157
   Acetyl-CoA + D-Glucosamine1-phosphate -> CoA + H+ + N-Acetyl-D-glucosamine1-phosphate  (cytosol)
   Genes: 1624__SBML_DOT@SBML_DOT__peg_._15 and 1624__SBML_DOT@SBML_DOT__peg_._15

11. UTP:N-acetyl-alpha-D-glucosamine-1-phosphate uridylyltransferase, EC 2.7.7.23
   UTP + N-Acetyl-D-glucosamine1-phosphate <-> PPi + UDP-N-acetylglucosamine  (cytosol)
   Genes: (1624__SBML_DOT@SBML_DOT__peg_._15 and 1624__SBML_DOT@SBML_DOT__peg_._15) or 1624__SBML_DOT@SBML_DOT__peg_._980

12. UDP-N-acetyl-D-glucosamine 2-epimerase, EC 3.2.1.183, 5.1.3.14
   H2O + UDP-N-acetylglucosamine -> UDP + N-Acetyl-D-mannosamine  (cytosol)
   Genes: 1624__SBML_DOT@SBML_DOT__peg_._962

13. UDP-N-acetyl-D-glucosamine 4-epimerase, EC 5.1.3.2, 5.1.3.7
   UDP-N-acetylglucosamine <-> UDP-N-acetyl-D-galactosamine  (cytosol)
   Genes: 1624__SBML_DOT@SBML_DOT__peg_._1212 or 1624__SBML_DOT@SBML_DOT__peg_._85

14. UDP-N-acetyl-D-glucosamine 2-epimerase, EC 5.1.3.14
   UDP-N-acetylglucosamine <-> UDP-N-acetyl-D-mannosamine  (cytosol)
   Genes: 1624__SBML_DOT@SBML_DOT__peg_._962

15. ATP:D-galacturonate 1-phosphotransferase, EC 2.7.1.44
   ATP + D-Galacturonate <-> ADP + H+ + D-Galacturonate 1-phosphate  (cytosol)
   Genes: 1624__SBML_DOT@SBML_DOT__peg_._545

Genes: 1624__SBML_DOT@SBML_DOT__peg_._1694, 1624__SBML_DOT@SBML_DOT__peg_._962, 1624__SBML_DOT@SBML_DOT__peg_._1212, 1624__SBML_DOT@SBML_DOT__peg_._85, 1624__SBML_DOT@SBML_DOT__peg_._1177, 1624__SBML_DOT@SBML_DOT__peg_._1693, 1624__SBML_DOT@SBML_DOT__peg_._1176, 1624__SBML_DOT@SBML_DOT__peg_._1695, 1624__SBML_DOT@SBML_DOT__peg_._852, 1624__SBML_DOT@SBML_DOT__peg_._359, 1624__SBML_DOT@SBML_DOT__peg_._40, 1624__SBML_DOT@SBML_DOT__peg_._15, 1624__SBML_DOT@SBML_DOT__peg_._545, 1624__SBML_DOT@SBML_DOT__peg_._848, 1624__SBML_DOT@SBML_DOT__peg_._880, 1624__SBML_DOT@SBML_DOT__peg_._980